Lactobacillus plantarum 4_3 (Tjmoutinho/Lactobacillus): Pantothenate and CoA biosynthesis
Organism: Lactiplantibacillus plantarum 4_3
11 reactions and 7 genes.
The model file names no subsystems; reactions are grouped by the subsystem or pathway that their identifiers have in BiGG, VMH, KEGG or MetaCyc, so a group may be only a fragment of its pathway.

1. ATP:pantothenate 4'-phosphotransferase, EC 2.7.1.33
   ATP + PAN <=> ADP + H+ + 4-phosphopantothenate  (cytosol)
   Genes: 1382366_._3_._peg_._2737 or 1382366_._3_._peg_._2737

2. (R)-4'-Phosphopantothenate:L-cysteine ligase, EC 6.3.2.5
   CTP + L-Cysteine + 4-phosphopantothenate => PPi + CMP + 2 H+ + (R)-4'-Phosphopantothenoyl-L-cysteine  (cytosol)
   Genes: 1382366_._3_._peg_._2367

3. ATP:pantothenate 4'-phosphotransferase, EC 2.7.1.33
   ATP + N-Pantothenoylcysteine <=> ADP + H+ + (R)-4'-Phosphopantothenoyl-L-cysteine  (cytosol)
   Genes: 1382366_._3_._peg_._2737

4. N-[(R)-4'-Phosphopantothenoyl]-L-cysteine carboxy-lyase, EC 4.1.1.36
   H+ + (R)-4'-Phosphopantothenoyl-L-cysteine => CO2 + Phosphopantetheine  (cytosol)
   Genes: 1382366_._3_._peg_._2367 and 1382366_._3_._peg_._2367

5. ATP:pantetheine-4'-phosphate adenylyltransferase, EC 2.7.7.3
   ATP + Phosphopantetheine <=> PPi + Dephospho-CoA  (cytosol)
   Genes: 1382366_._3_._peg_._3118

6. ATP:dephospho-CoA 3'-phosphotransferase, EC 2.7.1.24
   ATP + Dephospho-CoA => ADP + CoA + H+  (cytosol)
   Genes: 1382366_._3_._peg_._3080

7. ATP:pantothenate 4'-phosphotransferase, EC 2.7.1.33, 2.7.1.34
   ATP + Pantetheine <=> ADP + H+ + Phosphopantetheine  (cytosol)
   Genes: 1382366_._3_._peg_._2737

8. (R)-4'-Phosphopantothenate:L-cysteine ligase, EC 6.3.2.5, 6.3.2.51
   ATP + L-Cysteine + 4-phosphopantothenate => PPi + AMP + 2 H+ + (R)-4'-Phosphopantothenoyl-L-cysteine  (cytosol)
   Genes: 1382366_._3_._peg_._2367

9. (R)-Pantoate:NADP+ 2-oxidoreductase, EC 1.1.1.169
   NADP + Pantoate <=> NADPH + H+ + 2-Dehydropantoate  (cytosol)
   Genes: (1382366_._3_._peg_._1910 or 1382366_._3_._peg_._2811) or (1382366_._3_._peg_._1910 or 1382366_._3_._peg_._2811)

10. 5,10-Methylenetetrahydrofolate:3-methyl-2-oxobutanoate hydroxymethyltransferase, EC 2.1.2.11
   H2O + 3-Methyl-2-oxobutanoate + 5-10-Methylenetetrahydrofolate <=> Tetrahydrofolate + 2-Dehydropantoate  (cytosol)
   Genes: 1382366_._3_._peg_._1852

11. CoA:apo-[acyl-carrier-protein] pantetheinephosphotransferase, EC 2.7.8.-, 2.7.8.7
   CoA + apo-ACP => Adenosine 3-5-bisphosphate + ACP  (cytosol)